A KEGG organism pathway
Organism: Phycicoccus sp. HDW14 (Prokaryotes > Bacteria > Actinomycetota > Phycicoccus) (part 2 of 2)
Derived from the reference map by orthology, which does not show that the pathway is active here.

Further reactions:
- (S)-4-Amino-5-oxopentanoate <=> 5-Aminolevulinate. 5-Aminolevulinate <=> (S)-4-Amino-5-oxopentanoate (R02272, EC 5.4.3.8). Catalysed by glutamate-1-semialdehyde 2,1-aminomutase: G7075_02905, hemL (G7075_19900).
- Porphobilinogen <=> Hydroxymethylbilane. 4 Porphobilinogen + H2O <=> Hydroxymethylbilane + 4 Ammonia (R00084, EC 2.5.1.61). Catalysed by hydroxymethylbilane synthase: hemC (G7075_19865).
- Hydroxymethylbilane <=> Uroporphyrinogen III. Hydroxymethylbilane <=> Uroporphyrinogen III + H2O (R03165, EC 4.2.1.75). Catalysed by uroporphyrinogen III methyltransferase / synthase: G7075_19870.
- Uroporphyrinogen III <=> Precorrin 2. 2 S-Adenosyl-L-methionine + Uroporphyrinogen III <=> 2 S-Adenosyl-L-homocysteine + Precorrin 2 (R03194, EC 2.1.1.107). Catalysed by uroporphyrin-III C-methyltransferase / precorrin-2 dehydrogenase / sirohydrochlorin ferrochelatase: cobA (G7075_19195); uroporphyrinogen III methyltransferase / synthase: G7075_19870.
- Precorrin 2 <=> Sirohydrochlorin. Precorrin 2 + NAD+ <=> Sirohydrochlorin + NADH + H+ (R03947, EC 1.3.1.76). Catalysed by uroporphyrin-III C-methyltransferase / precorrin-2 dehydrogenase / sirohydrochlorin ferrochelatase: cobA.
- 3-Phospho-D-glycerate <=> 3-Phosphonooxypyruvate. 3-Phospho-D-glycerate + NAD+ <=> 3-Phosphonooxypyruvate + NADH + H+ (R01513, EC 1.1.1.95). Catalysed by D-3-phosphoglycerate dehydrogenase / 2-oxoglutarate reductase: G7075_03155.
- D-Fructose 6-phosphate <=> D-Fructose 1,6-bisphosphate. Diphosphate + D-Fructose 6-phosphate <=> Orthophosphate + D-Fructose 1,6-bisphosphate (R00764, EC 2.7.1.90). Catalysed by diphosphate-dependent phosphofructokinase: G7075_19020.
- D-Ribose 5-phosphate <=> 5-Phospho-alpha-D-ribose 1-diphosphate. ATP + D-Ribose 5-phosphate <=> AMP + 5-Phospho-alpha-D-ribose 1-diphosphate (R01049, EC 2.7.6.1). Catalysed by ribose-phosphate pyrophosphokinase: G7075_12240.
- L-Serine <=> O-Acetyl-L-serine. L-Serine + Acetyl-CoA <=> O-Acetyl-L-serine + CoA (R00586, EC 2.3.1.30). Catalysed by serine O-acetyltransferase: cysE (G7075_15180).
- Hydrogen sulfide + O-Acetyl-L-serine <=> Acetate + L-Cysteine. O-Acetyl-L-serine + Hydrogen sulfide <=> L-Cysteine + Acetate (R00897, EC 2.5.1.47). Catalysed by cysteine synthase: cysK (G7075_15185).
- 2-Phospho-D-glycerate <=> 3-Phospho-D-glycerate (R01518, EC 5.4.2.11). Catalysed by 2,3-bisphosphoglycerate-dependent phosphoglycerate mutase: G7075_13885.
- alpha-D-Glucose 6-phosphate <=> beta-D-Fructose 6-phosphate (R02740, EC 5.3.1.9). Catalysed by glucose-6-phosphate isomerase: G7075_07005.
- Maleylpyruvate <=> 3-Fumarylpyruvate (R03868, EC 5.2.1.4). Catalysed by maleylpyruvate isomerase: G7075_07125.
- 3,4-Dihydroxybenzoate <=> 4-Carboxy-2-hydroxymuconate semialdehyde. 3,4-Dihydroxybenzoate + Oxygen <=> 4-Carboxy-2-hydroxymuconate semialdehyde (R01632, EC 1.13.11.8). Catalysed by protocatechuate 4,5-dioxygenase, beta chain: G7075_16190.
- Formate <=> CO2. Formate + NAD+ <=> H+ + CO2 + NADH (R00519, EC 1.17.1.9). Catalysed by formate dehydrogenase major subunit: fdhF (G7075_09000); formate dehydrogenase iron-sulfur subunit: G7075_08995; formate dehydrogenase subunit delta: G7075_09005; formate dehydrogenase subunit gamma: G7075_08990.
- 2,3-Dihydroxytoluene <=> 2-Hydroxy-6-keto-2,4-heptadienoate. 2,3-Dihydroxytoluene + Oxygen <=> 2-Hydroxy-6-keto-2,4-heptadienoate (R04089, EC 1.13.11.2). Catalysed by catechol 2,3-dioxygenase: G7075_13240.
- Formaldehyde <=> Formate. 2 Formaldehyde + H2O <=> Formate + Methanol (R00614, EC 1.2.98.1). Catalysed by formaldehyde dismutase / methanol dehydrogenase: mdo (G7075_01320).
- Toluene <=> o-Cresol. Toluene + Oxygen + NADH + H+ <=> o-Cresol + NAD+ + H2O (R03560, EC 1.14.13.243). Catalysed by phenol/toluene 2-monooxygenase (NADH) P3/A3: G7075_13215; phenol/toluene 2-monooxygenase (NADH) P1/A1: G7075_13225; phenol/toluene 2-monooxygenase (NADH) P4/A4: G7075_13210; phenol/toluene 2-monooxygenase (NADH) P5/A5: G7075_13205.
- o-Cresol <=> 2,3-Dihydroxytoluene. o-Cresol + Oxygen + NADH + H+ <=> 2,3-Dihydroxytoluene + NAD+ + H2O (R03608, EC 1.14.13.243). Catalysed by phenol/toluene 2-monooxygenase (NADH) P3/A3: G7075_13215; phenol/toluene 2-monooxygenase (NADH) P1/A1: G7075_13225; phenol/toluene 2-monooxygenase (NADH) P4/A4: G7075_13210; phenol/toluene 2-monooxygenase (NADH) P5/A5: G7075_13205.
- Toluene <=> 3-Cresol. Toluene + Oxygen + NADPH + H+ <=> 3-Cresol + NADP+ + H2O (R03562, EC 1.14.13.-). Catalysed by toluene monooxygenase system protein A: G7075_19695; toluene monooxygenase system protein B: G7075_19690; toluene monooxygenase system ferredoxin subunit: G7075_19685; toluene monooxygenase system protein D: G7075_19680; toluene monooxygenase system protein E: G7075_19675; toluene monooxygenase electron transfer component: G7075_19670.
- Toluene <=> 4-Cresol. Toluene + NADH + H+ + Oxygen <=> 4-Cresol + NAD+ + H2O (R05666, EC 1.14.13.236). Catalysed by toluene monooxygenase system protein A: G7075_19695; toluene monooxygenase system protein B: G7075_19690; toluene monooxygenase system ferredoxin subunit: G7075_19685; toluene monooxygenase system protein D: G7075_19680; toluene monooxygenase system protein E: G7075_19675; toluene monooxygenase electron transfer component: G7075_19670.
- D-Gluconic acid <=> 6-Phospho-D-gluconate. ATP + D-Gluconic acid <=> ADP + 6-Phospho-D-gluconate (R01737, EC 2.7.1.12). Catalysed by gluconokinase: G7075_10025.
- L-Aspartate 4-semialdehyde <=> (2S,4S)-4-Hydroxy-2,3,4,5-tetrahydrodipicolinate. L-Aspartate 4-semialdehyde + Pyruvate <=> (2S,4S)-4-Hydroxy-2,3,4,5-tetrahydrodipicolinate + H2O (R10147, EC 4.3.3.7). Catalysed by 4-hydroxy-tetrahydrodipicolinate synthase: dapA (G7075_08875).
- 3-Oxopimeloyl-CoA <=> Glutaryl-CoA. 3-Oxopimeloyl-CoA + CoA <=> Glutaryl-CoA + Acetyl-CoA (R05586, EC 2.3.1.16). Catalysed by acetyl-CoA acyltransferase: G7075_05740.
- Ammonia <=> L-Glutamine. ATP + L-Glutamate + Ammonia <=> ADP + Orthophosphate + L-Glutamine (R00253, EC 6.3.1.2). Catalysed by glutamine synthetase: G7075_03200, glnA (G7075_05065), glnA (G7075_08000).
- O-Succinyl-L-homoserine + Hydrogen sulfide <=> L-Homocysteine + Succinate (R01288, EC 2.5.1.48, 2.5.1.-). Catalysed by cystathionine gamma-synthase: G7075_11925; O-succinylhomoserine sulfhydrylase: G7075_08080.
- Hydrogen sulfide <=> Polysulfide. n Hydrogen sulfide + n Quinone <=> Polysulfide + n Hydroquinone (R10152, EC 1.8.5.4). Catalysed by sulfide:quinone oxidoreductase: G7075_01550, G7075_02845.
- Parapyruvate <=> Pyruvate. Parapyruvate <=> 2 Pyruvate (R00008, EC 4.1.3.17). Catalysed by 4-hydroxy-4-methyl-2-oxoglutarate aldolase: G7075_01585.
- Carbamoyl phosphate <=> Ammonia + CO2. ATP + Ammonia + HCO3- <=> ADP + Carbamoyl phosphate + H2O (R00150, EC 2.7.2.2). Catalysed by carbamate kinase: arcC (G7075_08225), G7075_11345.
- D-Glucose 1-phosphate <=> UDP-glucose. UTP + D-Glucose 1-phosphate <=> Diphosphate + UDP-glucose (R00289, EC 2.7.7.9). Catalysed by UTP--glucose-1-phosphate uridylyltransferase: G7075_12470.
- UDP-glucose <=> UDP-glucuronate. UDP-glucose + H2O + 2 NAD+ <=> UDP-glucuronate + 2 NADH + 2 H+ (R00286, EC 1.1.1.22). Catalysed by UDPglucose 6-dehydrogenase: G7075_10660.
- 4-Carboxy-4-hydroxy-2-oxoadipate <=> Pyruvate + Oxaloacetate. 4-Carboxy-4-hydroxy-2-oxoadipate <=> Oxaloacetate + Pyruvate (R00350, EC 4.1.3.17). Catalysed by 4-hydroxy-4-methyl-2-oxoglutarate aldolase: G7075_01585.
- O-Phospho-L-serine <=> L-Serine. O-Phospho-L-serine + H2O <=> L-Serine + Orthophosphate (R00582, EC 3.1.3.3). Catalysed by phosphoserine phosphatase: serB (G7075_06795).
- Ethanol <=> Acetaldehyde. Ethanol + NADP+ <=> Acetaldehyde + NADPH + H+ (R00746, EC 1.1.1.2). Catalysed by alcohol dehydrogenase (NADP+): G7075_02175.
- Ethanol <=> Acetaldehyde. Ethanol + NAD+ <=> Acetaldehyde + NADH + H+ (R00754, EC 1.1.1.1). Catalysed by alcohol dehydrogenase, propanol-preferring: G7075_17805.
- D-Fructose 1-phosphate <=> Glycerone phosphate. D-Fructose 1-phosphate <=> Glycerone phosphate + D-Glyceraldehyde (R02568, EC 4.1.2.13). Catalysed by fructose-bisphosphate aldolase, class II: G7075_15625, fbaA; fructose-bisphosphate aldolase, class I: G7075_05880.
- alpha-D-Glucose <=> beta-D-Glucose (R01602, EC 5.1.3.3). Catalysed by aldose 1-epimerase: G7075_13115.
- beta-D-Glucose <=> beta-D-Glucose 6-phosphate. ATP + beta-D-Glucose <=> ADP + beta-D-Glucose 6-phosphate (R01600, EC 2.7.1.2). Catalysed by glucokinase: G7075_05345, G7075_16160.
- beta-D-Glucose <=> beta-D-Glucose 6-phosphate. Polyphosphate + beta-D-Glucose <=> Polyphosphate + beta-D-Glucose 6-phosphate (R02187, EC 2.7.1.63). Catalysed by polyphosphate glucokinase: G7075_08030.
- alpha-D-Glucose <=> alpha-D-Glucose 6-phosphate. ATP + alpha-D-Glucose <=> ADP + alpha-D-Glucose 6-phosphate (R01786, EC 2.7.1.2). Catalysed by glucokinase: G7075_05345, G7075_16160.
- alpha-D-Glucose <=> alpha-D-Glucose 6-phosphate. Polyphosphate + alpha-D-Glucose <=> Polyphosphate + alpha-D-Glucose 6-phosphate (R02189, EC 2.7.1.63). Catalysed by polyphosphate glucokinase: G7075_08030.
- myo-Inositol <=> 2,4,6/3,5-Pentahydroxycyclohexanone. myo-Inositol + NAD+ <=> 2,4,6/3,5-Pentahydroxycyclohexanone + NADH + H+ (R01183, EC 1.1.1.18). Catalysed by myo-inositol 2-dehydrogenase / D-chiro-inositol 1-dehydrogenase: G7075_17065, G7075_17095.
- 2,4,6/3,5-Pentahydroxycyclohexanone <=> 3D-3,5/4-Trihydroxycyclohexane-1,2-dione. 2,4,6/3,5-Pentahydroxycyclohexanone <=> 3D-3,5/4-Trihydroxycyclohexane-1,2-dione + H2O (R02782, EC 4.2.1.44). Catalysed by inosose dehydratase: G7075_17070.
- 3D-3,5/4-Trihydroxycyclohexane-1,2-dione <=> 5-Deoxy-D-glucuronate. 3D-3,5/4-Trihydroxycyclohexane-1,2-dione + H2O <=> 5-Deoxy-D-glucuronate (R08603, EC 3.7.1.22). Catalysed by 3D-(3,5/4)-trihydroxycyclohexane-1,2-dione acylhydrolase (decyclizing): iolD (G7075_17090).
- 5-Deoxy-D-glucuronate <=> 2-Deoxy-5-keto-D-gluconic acid (R08503, EC 5.3.1.30). Catalysed by 5-deoxy-glucuronate isomerase: iolB (G7075_17085).
- 2-Deoxy-5-keto-D-gluconic acid <=> 2-Deoxy-5-keto-D-gluconic acid 6-phosphate. 2-Deoxy-5-keto-D-gluconic acid + ATP <=> 2-Deoxy-5-keto-D-gluconic acid 6-phosphate + ADP (R05661, EC 2.7.1.92). Catalysed by 5-dehydro-2-deoxygluconokinase: iolC (G7075_17075).
- Benzoyl phosphate <=> Benzoate. Benzoyl phosphate + H2O <=> Benzoate + Orthophosphate (R01421, EC 3.6.1.7). Catalysed by acylphosphatase: G7075_03465.
- Cholesterol <=> Cholest-4-en-3-one. Cholesterol + Oxygen <=> Cholest-4-en-3-one + Hydrogen peroxide (R01459, EC 1.1.3.6). Catalysed by cholesterol oxidase: G7075_11610.
- Pyridoxamine <=> Pyridoxal. Pyridoxamine + H2O + Oxygen <=> Pyridoxal + Ammonia + Hydrogen peroxide (R01710, EC 1.4.3.5). Catalysed by pyridoxamine 5'-phosphate oxidase: pdxH (G7075_12855).
- Pyridoxine <=> Pyridoxal. Pyridoxine + Oxygen <=> Pyridoxal + Hydrogen peroxide (R01711, EC 1.4.3.5). Catalysed by pyridoxamine 5'-phosphate oxidase: pdxH.
- O-Phospho-L-homoserine <=> L-Threonine. O-Phospho-L-homoserine + H2O <=> L-Threonine + Orthophosphate (R01466, EC 4.2.3.1). Catalysed by threonine synthase: G7075_02575.
- L-Threonine <=> Glycine. L-Threonine <=> Glycine + Acetaldehyde (R00751, EC 4.1.2.48). Catalysed by threonine aldolase: G7075_05380.
- L-Homoserine <=> O-Succinyl-L-homoserine. Succinyl-CoA + L-Homoserine <=> CoA + O-Succinyl-L-homoserine (R01777, EC 2.3.1.46). Catalysed by homoserine O-acetyltransferase/O-succinyltransferase: G7075_04855, G7075_18355.
- N-Succinyl-LL-2,6-diaminoheptanedioate <=> LL-2,6-Diaminoheptanedioate. N-Succinyl-LL-2,6-diaminoheptanedioate + H2O <=> Succinate + LL-2,6-Diaminoheptanedioate (R02734, EC 3.5.1.18). Catalysed by succinyl-diaminopimelate desuccinylase: G7075_01745.
- LL-2,6-Diaminoheptanedioate <=> meso-2,6-Diaminoheptanedioate (R02735, EC 5.1.1.7). Catalysed by diaminopimelate epimerase: G7075_08690.
- D-Allose 6-phosphate <=> D-Allulose 6-phosphate (R09030, EC 5.3.1.6). Catalysed by ribose 5-phosphate isomerase B: G7075_09375.
- 3-Hydroxy-3-(4-methylpent-3-en-1-yl)glutaryl-CoA <=> 7-Methyl-3-oxo-6-octenoyl-CoA. 3-Hydroxy-3-(4-methylpent-3-en-1-yl)glutaryl-CoA <=> 7-Methyl-3-oxo-6-octenoyl-CoA + Acetate (R08090, EC 4.1.3.4). Catalysed by hydroxymethylglutaryl-CoA lyase: G7075_12930.
- 7-Methyl-3-oxo-6-octenoyl-CoA <=> 5-Methylhex-4-enoyl-CoA + Acetyl-CoA. 7-Methyl-3-oxo-6-octenoyl-CoA + CoA <=> 5-Methylhex-4-enoyl-CoA + Acetyl-CoA (R08091, EC 2.3.1.16). Catalysed by acetyl-CoA acyltransferase: G7075_05740.
- (2E)-5-Methylhexa-2,4-dienoyl-CoA <=> 3-Hydroxy-5-methylhex-4-enoyl-CoA. (2E)-5-Methylhexa-2,4-dienoyl-CoA + H2O <=> 3-Hydroxy-5-methylhex-4-enoyl-CoA (R08093, EC 4.2.1.17). Catalysed by enoyl-CoA hydratase: G7075_02915.
- 5-Methyl-3-oxo-4-hexenoyl-CoA <=> 3-Methylcrotonyl-CoA. 5-Methyl-3-oxo-4-hexenoyl-CoA + CoA <=> 3-Methylcrotonyl-CoA + Acetyl-CoA (R08095, EC 2.3.1.16). Catalysed by acetyl-CoA acyltransferase: G7075_05740.
- 2,3,4,5-Tetrahydrodipicolinate <=> (2S,4S)-4-Hydroxy-2,3,4,5-tetrahydrodipicolinate. 2,3,4,5-Tetrahydrodipicolinate + NAD+ + H2O <=> (2S,4S)-4-Hydroxy-2,3,4,5-tetrahydrodipicolinate + NADH + H+ (R04198, EC 1.17.1.8). Catalysed by 4-hydroxy-tetrahydrodipicolinate reductase: G7075_08940.
- 2,3,4,5-Tetrahydrodipicolinate <=> (2S,4S)-4-Hydroxy-2,3,4,5-tetrahydrodipicolinate. 2,3,4,5-Tetrahydrodipicolinate + NADP+ + H2O <=> (2S,4S)-4-Hydroxy-2,3,4,5-tetrahydrodipicolinate + NADPH + H+ (R04199, EC 1.17.1.8). Catalysed by 4-hydroxy-tetrahydrodipicolinate reductase: G7075_08940.
- Protoanemonin <=> cis-Acetylacrylate. Protoanemonin + H2O <=> cis-Acetylacrylate (R05510, EC 3.1.1.45). Catalysed by carboxymethylenebutenolidase: G7075_19475.
- 2,3,4,5-Tetrahydrodipicolinate <=> N-Succinyl-2-L-amino-6-oxoheptanedioate. Succinyl-CoA + 2,3,4,5-Tetrahydrodipicolinate + H2O <=> CoA + N-Succinyl-2-L-amino-6-oxoheptanedioate (R04365, EC 2.3.1.117). Catalysed by 2,3,4,5-tetrahydropyridine-2,6-dicarboxylate N-succinyltransferase: dapD (G7075_01740).
- N-Succinyl-LL-2,6-diaminoheptanedioate <=> N-Succinyl-2-L-amino-6-oxoheptanedioate. N-Succinyl-LL-2,6-diaminoheptanedioate + 2-Oxoglutarate <=> N-Succinyl-2-L-amino-6-oxoheptanedioate + L-Glutamate (R04475, EC 2.6.1.17). Catalysed by acetylornithine/N-succinyldiaminopimelate aminotransferase: G7075_07870; N-succinyldiaminopimelate aminotransferase: G7075_03660.
- cis-4-Carboxymethylenebut-2-en-4-olide <=> 2-Maleylacetate. cis-4-Carboxymethylenebut-2-en-4-olide + H2O <=> 2-Maleylacetate (R03893, EC 3.1.1.45). Catalysed by carboxymethylenebutenolidase: G7075_19475.
- 3-Sulfocatechol <=> 2-Hydroxymuconate. 3-Sulfocatechol + Oxygen + H2O <=> 2-Hydroxymuconate + Sulfite (R07795, EC 1.13.11.2). Catalysed by catechol 2,3-dioxygenase: G7075_13240.
- Chloroacetic acid <=> Glycolate. Chloroacetic acid + H2O <=> Glycolate + Hydrochloric acid (R05287, EC 3.8.1.2). Catalysed by 2-haloacid dehalogenase: G7075_14580.
- trans-3-Chloro-2-propene-1-ol <=> trans-3-Chloroallyl aldehyde. trans-3-Chloro-2-propene-1-ol + NAD+ <=> trans-3-Chloroallyl aldehyde + NADH + H+ (R05233, EC 1.1.1.1). Catalysed by alcohol dehydrogenase, propanol-preferring: G7075_17805.
- cis-3-Chloro-2-propene-1-ol <=> cis-3-Chloroallyl aldehyde. cis-3-Chloro-2-propene-1-ol + NAD+ <=> cis-3-Chloroallyl aldehyde + NADH + H+ (R05234, EC 1.1.1.1). Catalysed by alcohol dehydrogenase, propanol-preferring: G7075_17805.
- 3-Vinylcatechol <=> 2-Hydroxy-6-oxoocta-2,4,7-trienoate. 3-Vinylcatechol + Oxygen <=> 2-Hydroxy-6-oxoocta-2,4,7-trienoate (R05404, EC 1.13.11.2). Catalysed by catechol 2,3-dioxygenase: G7075_13240.
- Benzoylacetyl-CoA <=> Benzoyl-CoA. Benzoylacetyl-CoA + CoA <=> Benzoyl-CoA + Acetyl-CoA (R05506, EC 2.3.1.16). Catalysed by acetyl-CoA acyltransferase: G7075_05740.
- Phenylpropanoate <=> cis-3-(Carboxy-ethyl)-3,5-cyclo-hexadiene-1,2-diol. Phenylpropanoate + Oxygen + NADH + H+ <=> cis-3-(Carboxy-ethyl)-3,5-cyclo-hexadiene-1,2-diol + NAD+ (R06782, EC 1.14.12.19). Catalysed by 3-phenylpropionate/trans-cinnamate dioxygenase ferredoxin reductase component: G7075_14380, G7075_19005; 3-phenylpropionate/trans-cinnamate dioxygenase ferredoxin component: G7075_06925.
- 4-Chlorocatechol <=> 5-Chloro-2-hydroxymuconic semialdehyde. 4-Chlorocatechol + Oxygen <=> 5-Chloro-2-hydroxymuconic semialdehyde (R05406, EC 1.13.11.2). Catalysed by catechol 2,3-dioxygenase: G7075_13240.
- cis-2-Chloro-4-carboxymethylenebut-2-en-1,4-olide <=> 2-Chloromaleylacetate. cis-2-Chloro-4-carboxymethylenebut-2-en-1,4-olide + H2O <=> 2-Chloromaleylacetate (R05511, EC 3.1.1.45). Catalysed by carboxymethylenebutenolidase: G7075_19475.
- trans-4-Carboxymethylenebut-2-en-4-olide <=> 2-Maleylacetate. trans-4-Carboxymethylenebut-2-en-4-olide + H2O <=> 2-Maleylacetate (R06838, EC 3.1.1.45). Catalysed by carboxymethylenebutenolidase: G7075_19475.
- 2,5-Dichloro-carboxymethylenebut-2-en-4-olide <=> 2,5-Dichloro-4-oxohex-2-enedioate. 2,5-Dichloro-carboxymethylenebut-2-en-4-olide + H2O <=> 2,5-Dichloro-4-oxohex-2-enedioate (R06835, EC 3.1.1.45). Catalysed by carboxymethylenebutenolidase: G7075_19475.
- 1-Hydroxymethylnaphthalene <=> 1-Naphthaldehyde. 1-Hydroxymethylnaphthalene + NAD+ <=> 1-Naphthaldehyde + NADH + H+ (R06917, EC 1.1.1.1). Catalysed by alcohol dehydrogenase, propanol-preferring: G7075_17805.
- (2-Naphthyl)methanol <=> 2-Naphthaldehyde. (2-Naphthyl)methanol + NAD+ <=> 2-Naphthaldehyde + NADH + H+ (R06927, EC 1.1.1.1). Catalysed by alcohol dehydrogenase, propanol-preferring: G7075_17805.
- 5-Fluoromuconolactone <=> 2-Maleylacetate. 5-Fluoromuconolactone + H2O <=> 2-Maleylacetate + Hydrofluoric acid (R08120, EC 3.1.1.45). Catalysed by carboxymethylenebutenolidase: G7075_19475.
- 4-Fluoromuconolactone <=> 2-Maleylacetate. 4-Fluoromuconolactone + H2O <=> 2-Maleylacetate + Hydrofluoric acid (R08121, EC 3.1.1.45). Catalysed by carboxymethylenebutenolidase: G7075_19475.
- 2,3,5-Trichlorodienelactone <=> 2,3,5-Trichloromaleylacetate. 2,3,5-Trichlorodienelactone + H2O <=> 2,3,5-Trichloromaleylacetate (R09136, EC 3.1.1.45). Catalysed by carboxymethylenebutenolidase: G7075_19475.
- 3-Chloro-2-methyldienelactone <=> 3-Chloro-2-methylmaleylacetate. 3-Chloro-2-methyldienelactone + H2O <=> 3-Chloro-2-methylmaleylacetate (R09220, EC 3.1.1.45). Catalysed by carboxymethylenebutenolidase: G7075_19475.
- 2-Chloro-5-methyl-cis-dienelactone <=> 2-Chloro-5-methylmaleylacetate. 2-Chloro-5-methyl-cis-dienelactone + H2O <=> 2-Chloro-5-methylmaleylacetate (R09222, EC 3.1.1.45). Catalysed by carboxymethylenebutenolidase: G7075_19475.
- 3-O-Methylgallate <=> 2-Pyrone-4,6-dicarboxylate. 3-O-Methylgallate + Oxygen <=> 2-Pyrone-4,6-dicarboxylate + Methanol (R04280, EC 1.13.11.8). Catalysed by protocatechuate 4,5-dioxygenase, beta chain: G7075_16190.
- Gallate <=> (1E)-4-Oxobut-1-ene-1,2,4-tricarboxylate. Gallate + Oxygen <=> (1E)-4-Oxobut-1-ene-1,2,4-tricarboxylate (R09565, EC 1.13.11.8). Catalysed by protocatechuate 4,5-dioxygenase, beta chain: G7075_16190.
- 3-O-Methylgallate <=> 4-Carboxy-2-hydroxy-6-methoxy-6-oxohexa-2,4-dienoate. 3-O-Methylgallate + Oxygen <=> 4-Carboxy-2-hydroxy-6-methoxy-6-oxohexa-2,4-dienoate (R09272, EC 1.13.11.8). Catalysed by protocatechuate 4,5-dioxygenase, beta chain: G7075_16190.
- Methanesulfonic acid <=> Sulfite. Methanesulfonic acid + NADH + H+ + Oxygen <=> Formaldehyde + NAD+ + Sulfite + H2O (R09513, EC 1.14.13.111). Catalysed by toluene monooxygenase system ferredoxin subunit: G7075_19685; toluene monooxygenase electron transfer component: G7075_19670.
- 1D-chiro-Inositol <=> 1-Keto-D-chiro-inositol. 1D-chiro-Inositol + NAD+ <=> 1-Keto-D-chiro-inositol + NADH + H+ (R09951, EC 1.1.1.369). Catalysed by myo-inositol 2-dehydrogenase / D-chiro-inositol 1-dehydrogenase: G7075_17065, G7075_17095.
- 3,24-Dioxocholest-4-en-26-oyl-CoA <=> 3-Oxochol-4-en-24-oyl-CoA. 3,24-Dioxocholest-4-en-26-oyl-CoA + CoA <=> 3-Oxochol-4-en-24-oyl-CoA + Propanoyl-CoA (R13467, EC 2.3.1.16). Catalysed by acetyl-CoA acyltransferase: G7075_05740.
- 3,22-Dioxochol-4-en-24-oyl-CoA <=> 3-Oxopregnene-20-carboxyl-CoA. 3,22-Dioxochol-4-en-24-oyl-CoA + CoA <=> 3-Oxopregnene-20-carboxyl-CoA + Acetyl-CoA (R13471, EC 2.3.1.16). Catalysed by acetyl-CoA acyltransferase: G7075_05740.
- 3-[(3aS,4S,5R,7aS)-5-Hydroxy-7a-methyl-1-oxooctahydro-1H-inden-4-yl]-3-oxopropanoyl-CoA <=> (3aS,4S,5R,7aS)-5-Hydroxy-7a-methyl-1-oxooctahydro-1H-indene-4-carboxyl-CoA + Acetyl-CoA. 3-[(3aS,4S,5R,7aS)-5-Hydroxy-7a-methyl-1-oxooctahydro-1H-inden-4-yl]-3-oxopropanoyl-CoA + CoA <=> (3aS,4S,5R,7aS)-5-Hydroxy-7a-methyl-1-oxooctahydro-1H-indene-4-carboxyl-CoA + Acetyl-CoA (R13479, EC 2.3.1.16). Catalysed by acetyl-CoA acyltransferase: G7075_05740.
- 9-Carboxy-6-methyl-3,7-dioxononanoyl-CoA <=> 7-Carboxy-4-methyl-5-oxoheptanoyl-CoA. 9-Carboxy-6-methyl-3,7-dioxononanoyl-CoA + CoA <=> 7-Carboxy-4-methyl-5-oxoheptanoyl-CoA + Acetyl-CoA (R13483, EC 2.3.1.16). Catalysed by acetyl-CoA acyltransferase: G7075_05740.

Other genes on the map:
- G7075_14625: CoA transferase [K01796; EC 5.1.99.4]

The pathway described above: Microbial metabolism in diverse environments - Phycicoccus sp. HDW14
KEGG pathway phw01120

Modules complete in this genome:
- Pentose phosphate pathway, oxidative phase, glucose-6P => ribulose-5P (M00006)
- CAM (Crassulacean acid metabolism), dark (M00168)
